Cardiolipin Biosynthesis CL(a-13:0/16:0/17:0/a-17:0) (SMP0684728)

Organism: Rattus norvegicus
Category: Metabolite Pathway / Metabolic
Propagated by homology from SMP0234657

Description
Cardiolipin (CL) is an important component of the inner mitochondrial membrane where it constitutes about 20% of the total lipid composition. It is essential for the optimal function of numerous enzymes that are involved in mitochondrial energy metabolism (Wikipedia). Cardiolipin biosynthesis occurs mainly in the mitochondria, but there also exists an alternative synthesis route for CDP-diacylglycerol that takes place in the endoplasmic reticulum. This second route may supplement this pathway. All membrane-localized enzymes are coloured dark green in the image. First, dihydroxyacetone phosphate (or glycerone phosphate) from glycolysis is used by the cytosolic enzyme glycerol-3-phosphate dehydrogenase [NAD(+)] to synthesize sn-glycerol 3-phosphate. Second, the mitochondrial outer membrane enzyme glycerol-3-phosphate acyltransferase esterifies an acyl-group to the sn-1 position of sn-glycerol 3-phosphate to form 1-acyl-sn-glycerol 3-phosphate (lysophosphatidic acid or LPA). Third, the enzyme 1-acyl-sn-glycerol-3-phosphate acyltransferase converts LPA into phosphatidic acid (PA or 1,2-diacyl-sn-glycerol 3-phosphate) by esterifying an acyl-group to the sn-2 position of the glycerol backbone. PA is then transferred to the inner mitochondrial membrane to continue cardiolipin synthesis. Fourth, magnesium-dependent phosphatidate cytidylyltransferase catalyzes the conversion of PA into CDP-diacylglycerol. Fifth, CDP-diacylglycerol--glycerol-3-phosphate 3-phosphatidyltransferase synthesizes phosphatidylglycerophosphate (PGP). Sixth, phosphatidylglycerophosphatase and protein-tyrosine phosphatase dephosphorylates PGP to form phosphatidylglycerol (PG). Last, cardiolipin synthase catalyzes the synthesis of cardiolipin by transferring a phosphatidyl group from a second CDP-diacylglycerol to PG. It requires a divalent metal cation cofactor.

References
PMID 15057822, PMID 22673903, PMID 15489334, PMID 15632090